A KEGG organism pathway
Organism: Pseudonocardia sp. DSM 110487 (Prokaryotes > Bacteria > Actinomycetota > Pseudonocardia)
The steps and any description are KEGG's general ones. This genome's genes are matched to them by orthology.
Only part of this genome's gene assignments is listed here.

Reaction sequence 1
(1) D-Fructose 6-phosphate => D-Glucosamine 6-phosphate. L-Glutamine + D-Fructose 6-phosphate <=> L-Glutamate + D-Glucosamine 6-phosphate (R00768, EC 2.6.1.16). Catalysed by glutamine---fructose-6-phosphate transaminase (isomerizing): K1T35_24395, glmS (K1T35_41350).
(2) D-Glucosamine 6-phosphate => alpha-D-Glucosamine 1-phosphate. alpha-D-Glucosamine 1-phosphate <=> D-Glucosamine 6-phosphate (R02060, EC 5.4.2.10). Catalysed by phosphoglucosamine mutase: glmM (K1T35_42995).
(3) alpha-D-Glucosamine 1-phosphate => N-Acetyl-alpha-D-glucosamine 1-phosphate. Acetyl-CoA + alpha-D-Glucosamine 1-phosphate <=> CoA + N-Acetyl-alpha-D-glucosamine 1-phosphate (R05332, EC 2.3.1.157). Catalysed by bifunctional UDP-N-acetylglucosamine pyrophosphorylase / glucosamine-1-phosphate N-acetyltransferase: glmU (K1T35_04545).
(4) N-Acetyl-alpha-D-glucosamine 1-phosphate => UDP-N-acetyl-alpha-D-glucosamine. UTP + N-Acetyl-alpha-D-glucosamine 1-phosphate <=> Diphosphate + UDP-N-acetyl-alpha-D-glucosamine (R00416, EC 2.7.7.23). Catalysed by bifunctional UDP-N-acetylglucosamine pyrophosphorylase / glucosamine-1-phosphate N-acetyltransferase: glmU.
(5) UDP-N-acetyl-alpha-D-glucosamine => UDP-N-acetyl-3-(1-carboxyvinyl)-D-glucosamine. Phosphoenolpyruvate + UDP-N-acetyl-alpha-D-glucosamine <=> UDP-N-acetyl-3-(1-carboxyvinyl)-D-glucosamine + Orthophosphate (R00660, EC 2.5.1.7). Catalysed by UDP-N-acetylglucosamine 1-carboxyvinyltransferase: murA (K1T35_40775).
(6) UDP-N-acetyl-3-(1-carboxyvinyl)-D-glucosamine => UDP-N-acetylmuramate. UDP-N-acetylmuramate + NAD+ <=> UDP-N-acetyl-3-(1-carboxyvinyl)-D-glucosamine + NADH + H+ (R03191, EC 1.3.1.98). Catalysed by UDP-N-acetylmuramate dehydrogenase: K1T35_03305. Alternatively: UDP-N-acetylmuramate + NADP+ <=> UDP-N-acetyl-3-(1-carboxyvinyl)-D-glucosamine + NADPH + H+ (R03192, EC 1.3.1.98). Catalysed by UDP-N-acetylmuramate dehydrogenase: K1T35_03305.

Reaction sequence 2
(1) alpha-D-Glucose => alpha-D-Glucose 6-phosphate. ATP + alpha-D-Glucose <=> ADP + alpha-D-Glucose 6-phosphate (R01786, EC 2.7.1.2). Catalysed by glucokinase: K1T35_11785, K1T35_22935, K1T35_30445, K1T35_33190. Alternatively: Polyphosphate + alpha-D-Glucose <=> Polyphosphate + alpha-D-Glucose 6-phosphate (R02189, EC 2.7.1.63). Catalysed by polyphosphate glucokinase: K1T35_29155.
(2) alpha-D-Glucose 6-phosphate => D-Glucose 1-phosphate. D-Glucose 1-phosphate <=> alpha-D-Glucose 6-phosphate (R00959, EC 5.4.2.2). Catalysed by phosphoglucomutase: pgm (K1T35_12055).
(3) D-Glucose 1-phosphate => UDP-glucose. UTP + D-Glucose 1-phosphate <=> Diphosphate + UDP-glucose (R00289, EC 2.7.7.9). Catalysed by UTP--glucose-1-phosphate uridylyltransferase: K1T35_04260.

Reaction sequence 3
(1) D-Glucose 1-phosphate => dTDP-glucose. dTTP + D-Glucose 1-phosphate <=> Diphosphate + dTDP-glucose (R02328, EC 2.7.7.24). Catalysed by glucose-1-phosphate thymidylyltransferase: rfbA (K1T35_00535).
(2) dTDP-glucose => dTDP-4-oxo-6-deoxy-D-glucose. dTDP-glucose <=> dTDP-4-oxo-6-deoxy-D-glucose + H2O (R06513, EC 4.2.1.46). Catalysed by dTDP-glucose 4,6-dehydratase: rfbB (K1T35_00540), K1T35_19080.
(3) dTDP-4-oxo-6-deoxy-D-glucose <=> dTDP-4-dehydro-beta-L-rhamnose (R06514, EC 5.1.3.13). Catalysed by dTDP-4-dehydrorhamnose 3,5-epimerase: K1T35_26670, rfbC (K1T35_32290).
(4) dTDP-4-dehydro-beta-L-rhamnose => dTDP-L-rhamnose. dTDP-L-rhamnose + NADP+ <=> dTDP-4-dehydro-beta-L-rhamnose + NADPH + H+ (R02777, EC 1.1.1.133). Catalysed by dTDP-4-dehydrorhamnose reductase: K1T35_15090.

Reaction sequence 4
(1) D-Fructose 6-phosphate <=> D-Mannose 6-phosphate. D-Mannose 6-phosphate <=> D-Fructose 6-phosphate (R00772, EC 5.3.1.8). Catalysed by mannose-6-phosphate isomerase: manA (K1T35_23385), manA (K1T35_41915).
(2) D-Mannose 6-phosphate <=> D-Mannose 1-phosphate (R01818, EC 5.4.2.8). Catalysed by phosphomannomutase: K1T35_23380, K1T35_41930, K1T35_42245.
(3) D-Mannose 1-phosphate => GDP-mannose. GTP + D-Mannose 1-phosphate <=> Diphosphate + GDP-mannose (R00885, EC 2.7.7.13). Catalysed by mannose-1-phosphate guanylyltransferase: K1T35_41975.

Reaction sequence 5
(1) alpha-D-Galactose => alpha-D-Galactose 1-phosphate. ATP + alpha-D-Galactose <=> ADP + alpha-D-Galactose 1-phosphate (R01092, EC 2.7.1.6). Catalysed by galactokinase: galK (K1T35_13170).
(2) alpha-D-Galactose 1-phosphate => UDP-alpha-D-galactose. UDP-glucose + alpha-D-Galactose 1-phosphate <=> D-Glucose 1-phosphate + UDP-alpha-D-galactose (R00955, EC 2.7.7.12). Catalysed by UDPglucose--hexose-1-phosphate uridylyltransferase: galT (K1T35_13175).

Reaction sequence 6
(1) UDP-glucose <=> UDP-alpha-D-galactose (R00291, EC 5.1.3.2). Catalysed by UDP-glucose 4-epimerase: K1T35_00550, galE (K1T35_33780), K1T35_39905, K1T35_44395.
(2) UDP-alpha-D-galactose <=> UDP-alpha-D-galactofuranose (R00505, EC 5.4.99.9). Catalysed by UDP-galactopyranose mutase: glf (K1T35_00640).

Reaction sequence 7 (genes listed for only part of it)
(1) Sedoheptulose 7-phosphate <=> D-glycero-beta-D-manno-Heptose 7-phosphate (R05645, EC 5.3.1.28). Catalysed by D-sedoheptulose 7-phosphate isomerase: K1T35_25055.
(2) D-glycero-beta-D-manno-Heptose 7-phosphate => D-glycero-beta-D-manno-Heptose 1,7-bisphosphate. ATP + D-glycero-beta-D-manno-Heptose 7-phosphate <=> ADP + D-glycero-beta-D-manno-Heptose 1,7-bisphosphate (R05646, EC 2.7.1.167). Catalysed by D-beta-D-heptose 7-phosphate kinase / D-beta-D-heptose 1-phosphate adenosyltransferase: rfaE2 (K1T35_25010); D-glycero-beta-D-manno-heptose-7-phosphate kinase: K1T35_25000.
(3) D-glycero-beta-D-manno-Heptose 1,7-bisphosphate => D-glycero-beta-D-manno-Heptose 1-phosphate. D-glycero-beta-D-manno-Heptose 1,7-bisphosphate + H2O <=> D-glycero-beta-D-manno-Heptose 1-phosphate + Orthophosphate (R05647, EC 3.1.3.82). Catalysed by D-glycero-D-manno-heptose 1,7-bisphosphate phosphatase: K1T35_25030.
(4) D-glycero-beta-D-manno-Heptose 1-phosphate => ADP-D-glycero-beta-D-manno-heptose. ATP + D-glycero-beta-D-manno-Heptose 1-phosphate <=> Diphosphate + ADP-D-glycero-beta-D-manno-heptose (R05644, EC 2.7.7.70). Catalysed by D-beta-D-heptose 7-phosphate kinase / D-beta-D-heptose 1-phosphate adenosyltransferase: rfaE2.
(5) ADP-D-glycero-beta-D-manno-heptose => ADP-L-glycero-beta-D-manno-heptose. Reaction R05176.

Reaction sequence 8 (genes listed for only part of it)
(1) Sedoheptulose 7-phosphate <=> D-glycero-alpha-D-manno-Heptose 7-phosphate (R09769, EC 5.3.1.28). Catalysed by D-sedoheptulose 7-phosphate isomerase: K1T35_25055.
(2) D-glycero-alpha-D-manno-Heptose 7-phosphate => D-glycero-alpha-D-manno-Heptose 1,7-bisphosphate. Reaction R09770.
(3) D-glycero-alpha-D-manno-Heptose 1,7-bisphosphate => D-glycero-alpha-D-manno-Heptose 1-phosphate. D-glycero-alpha-D-manno-Heptose 1,7-bisphosphate + H2O <=> D-glycero-alpha-D-manno-Heptose 1-phosphate + Orthophosphate (R09771, EC 3.1.3.83). Catalysed by D-glycero-D-manno-heptose 1,7-bisphosphate phosphatase: K1T35_25030.
(4) D-glycero-alpha-D-manno-Heptose 1-phosphate => GDP-D-glycero-alpha-D-manno-heptose. Reaction R09772.

Further reactions
D-Glucose 1-phosphate => CDP-glucose. CTP + D-Glucose 1-phosphate <=> Diphosphate + CDP-glucose (R00956, EC 2.7.7.33). Catalysed by glucose-1-phosphate cytidylyltransferase: K1T35_04580, K1T35_26155, K1T35_39705, K1T35_46755.
UDP-N-acetyl-alpha-D-glucosamine => UDP-N-acetyl-2-amino-2-deoxy-D-glucuronate. UDP-N-acetyl-alpha-D-glucosamine + 2 NAD+ + H2O <=> UDP-N-acetyl-2-amino-2-deoxy-D-glucuronate + 2 NADH + 2 H+ (R00421, EC 1.1.1.136). Catalysed by UDP-N-acetyl-D-glucosamine dehydrogenase: K1T35_39625.
1,6-Anhydro-N-acetyl-beta-muramate => N-Acetylmuramic acid 6-phosphate. ATP + 1,6-Anhydro-N-acetyl-beta-muramate + H2O <=> ADP + N-Acetylmuramic acid 6-phosphate (R12755, EC 2.7.1.170). Catalysed by anhydro-N-acetylmuramic acid kinase: K1T35_27295.
UDP-glucose => UDP-glucuronate. UDP-glucose + H2O + 2 NAD+ <=> UDP-glucuronate + 2 NADH + 2 H+ (R00286, EC 1.1.1.22). Catalysed by UDPglucose 6-dehydrogenase: K1T35_00260, K1T35_04335, K1T35_08150, K1T35_08180, K1T35_14970, K1T35_39655.
D-Glucose 1-phosphate => ADP-glucose. ATP + D-Glucose 1-phosphate <=> Diphosphate + ADP-glucose (R00948, EC 2.7.7.27). Catalysed by glucose-1-phosphate adenylyltransferase: glgC (K1T35_05530).
dTDP-6-deoxy-beta-L-talose <=> dTDP-L-rhamnose (R10279, EC 5.1.3.25). Catalysed by dTDP-L-rhamnose 4-epimerase: K1T35_45210.
alpha-D-Glucose 6-phosphate <=> D-Fructose 6-phosphate (R13199, EC 5.3.1.9). Catalysed by glucose-6-phosphate isomerase: K1T35_22975, pgi (K1T35_29160).
UDP-L-arabinose <=> UDP-L-arabinofuranose (R09009, EC 5.4.99.9). Catalysed by UDP-galactopyranose mutase: glf.
D-Fructose => D-Fructose 6-phosphate. ATP + D-Fructose <=> ADP + D-Fructose 6-phosphate (R00760, EC 2.7.1.4). Catalysed by fructokinase: K1T35_38825.

Name of this pathway: Biosynthesis of nucleotide sugars - Pseudonocardia sp. DSM 110487
KEGG pathway psds01250
Class: Pathway map

Modules complete in this genome
UDP-Glc biosynthesis, Glc => UDP-Glc (M00549)
UDP-Gal biosynthesis, Gal => UDP-Gal (M00554)
dTDP-L-Rha biosynthesis, Glc-1P => dTDP-L-Rha (M00793)
UDP-GlcNAc biosynthesis, prokaryotes, Fru-6P => UDP-GlcNAc (M00909)
UDP-MurNAc biosynthesis, Fru-6P => UDP-MurNAc (M00995)
UDP-Galf biosynthesis, UDP-Glc => UDP-Galf (M01004)
GDP-Man biosynthesis, Fru-6P => GDP-Man (M01000)
